One subsystem of 1386087.3 (emmamglass/Bacterial_Pathogens_GENRE_Database), a genome-scale metabolic model of Neisseria meningitidis LNP21362: 10 reactions and 8 genes.
The model file names no subsystems; reactions are grouped by the subsystem or pathway that their identifiers have in BiGG, VMH, KEGG or MetaCyc, so a group may be only a fragment of its pathway.
The model names genes by KEGG entries, such as rhz:RHPLAN_14590. These are probably homologs, not this organism's own genes.

reaction | equation | compartment | EC | gene rule | PMID
3-Hydroxyanthranilate:oxygen 3,4-oxidoreductase (decyclizing) | 3-Hydroxyanthranilate + O2 -> 2-Amino-3-carboxymuconate semialdehyde | cytosol | 1.13.11.6 | rhz:RHPLAN_14590 | -
2-Oxoadipate Dehydrogenase Complex | NAD + CoA + 2-Oxoadipate <-> Glutaryl-CoA + NADH + CO2 | cytosol | 1.2.4.2, 1.8.1.4, 2.3.1.61 | nme:NMB0955 | -
Hydorogen-peroxide:hydrogen-peroxide oxidoreductase | 4 O2 + 2 3-Hydroxyanthranilate -> 2 O2- + Cinnavalininate + 2 H2O2 + 2 H+ | cytosol | 1.11.1.21, 1.11.1.6 | nme:NMB0216 | -
Indole Acetamide Hydrolase | Indole-3-acetamide + H2O -> Indoleacetate + NH3 | cytosol | 3.5.1.4 | vei:Veis_0353 or lagg:B0E33_10030 | -
3-Indoleacetonitrile aminohydrolase | 3-Indoleacetonitrile + 2 H2O <-> NH3 + Indoleacetate | cytosol | 3.5.5.1 | pse:NH8B_1273 | -
Tryptamine:Oxygen Oxidoreductase(Deaminating) | Tryptamine + H2O + O2 -> Indoleacetaldehyde + NH3 + H2O2 | cytosol | 1.4.3.22, 1.4.3.4, 1.4.3.6 | bgz:XH91_30775 | -
Serotonin Oxidase | Serotonin + H2O + O2 -> 5-Hydroxyindoleacetaldehyde + NH3 + H2O2 | cytosol | 1.4.3.4 | bgz:XH91_30775 | -
3-Hydroxykynurenamine:Oxygen Oxidoreductase(Deaminating)(Flavin-Containing) | 3-Hydroxykynurenamine + O2 -> Quinoline-4,8-diol + NH3 + H2O2 | cytosol | 1.4.3.4 | bgz:XH91_30775 | -
5-Hydroxykynurenamine:Oxygen Oxidoreductase(Deaminating)(Flavin-Containing) | 5-Hydroxykynurenamine + O2 -> Quinoline-4,6-diol + NH3 + H2O2 | cytosol | 1.4.3.4 | bgz:XH91_30775 | -
2-Aminomuconate Aminohydrolase | o-Aminomuconate + H2O -> NH3 + 4-Oxalocrotonate | cytosol | 3.5.99.5 | lrz:BJI69_00890 | -

Subsystem: Tryptophan metabolism